AGORA2 Escherichia coli KTE25: Vitamin B2 metabolism
Organism: Escherichia coli KTE25
16 reactions and 21 genes.

- D-ribulose 5-phosphate(2-) → 3,4-dihydroxy-2-butanone 4-phosphate + Formate + H+ in the cytosol. 3,4-Dihydroxy-2-butanone-4-phosphate synthase (EC 4.1.99.12), encoded by 1169344.3.4006_6.peg.
- 4-(1-D-Ribitylamino)-5-aminouracil + 3,4-dihydroxy-2-butanone 4-phosphate → 6,7-Dimethyl-8-(1-D-ribityl)lumazine + 2 H2O + phosphate in the cytosol. riboflavin synthase (EC 2.5.1.9), encoded by 1169344.3.1207_8.peg.
- 2 6,7-Dimethyl-8-(1-D-ribityl)lumazine → 4-(1-D-Ribitylamino)-5-aminouracil + Riboflavin in the cytosol. riboflavin synthase (EC 2.5.1.9), encoded by 1169344.3.2417_10.peg.
- CTP + Riboflavin ⇌ CDP + FMN + H+ in the cytosol. CTP:riboflavin 5-phosphotransferase, encoded by WP_001296434.1.
- FMN + H2O → phosphate + Riboflavin in the cytosol. Acid Phosphatase (FMN) (EC 3.1.3.2), encoded by WP_000114249.1.
- ATP + Riboflavin → ADP + FMN + H+ in the cytosol. Riboflavin Kinase (EC 2.7.1.26), encoded by 1169344.3.773_17_19.peg.
- ATP + FMN + H+ → FAD + Diphosphate in the cytosol. FMN Adenylyltransferase (EC 2.7.7.2), encoded by 1169344.3.773_17_19.peg.
- FMN + H+ + NADH → Reduced FMN + NAD+ in the cytosol. FMN reductase (EC 1.5.1.29), encoded by WEI_RS14895 or WP_001179444.1.
- 2,5-Diamino-6-(ribosylamino)-4-(3H)-pyrimidinone 5-phosphate + H2O + H+ → 5-Amino-6-(5-phosphoribosylamino)uracil + Ammonium in the cytosol. diaminohydroxyphosphoribosylaminopryrimidine deaminase (25drapp) (EC 3.5.4.26), encoded by 1169344.3.1206_2_5.peg.
- 5-Amino-6-(5-phosphoribosylamino)uracil + H+ + NADPH → 5-Amino-6-(5-phosphoribitylamino)uracil + NADP+ in the cytosol. 5-amino-6-(5-phosphoribosylamino)uracil reductase (EC 1.1.1.193), encoded by 1169344.3.1206_2_5.peg.
- 5-Amino-6-(5-phosphoribitylamino)uracil + H2O → 4-(1-D-Ribitylamino)-5-aminouracil + phosphate in the cytosol. pyrimidine phosphatase (EC 3.1.3.-), encoded by WP_001524854.1.
- 4 Fe2+ + 4 H+ + O2 → 4 Fe3+ + 2 H2O in the cytosol. Ferroxidase (EC 1.16.3.1), encoded by WEI_RS15500.
- GTP + 3 H2O → 2,5-Diamino-6-hydroxy-4-(5-phosphoribosylamino)-pyrimidine + Formate + 2 H+ + Diphosphate in the cytosol. GTP cyclohydrolase II (EC 3.5.4.25), encoded by 1169344.3.2127.peg.
- 2,5-Diamino-6-hydroxy-4-(5-phosphoribosylamino)-pyrimidine + H2O + H+ → 5-Amino-6-(5-phosphoribosylamino)uracil + Ammonium in the cytosol. diaminohydroxyphosphoribosylaminopyrimidine deaminase (EC 3.5.4.26), encoded by (WEI_RS17495 and WEI_RS17495) or (WP_001295158.1 or WEI_RS05070).
- ATP + GTP → AMP + Guanosine 3-diphosphate 5-triphosphate + H+ in the cytosol. GTP diphosphokinase (EC 2.7.6.5), encoded by WEI_RS05610 or WEI_RS01170 or WP_000226815.1.
- H2O + NMN → phosphate + N-Ribosylnicotinamide in the cytosol. 5-Nucleotidase (dTMP) (EC 3.1.3.35, 3.1.3.5, 3.1.3.89), encoded by (WEI_RS22110 or WEI_RS17170) or WEI_RS21430.

Genes: WP_000114249.1, 1169344.3.1206_2_5.peg, 1169344.3.4006_6.peg, WEI_RS17495, WP_001295158.1, WEI_RS05070, WEI_RS15500, 1169344.3.773_17_19.peg, WEI_RS14895, WP_001179444.1, 1169344.3.2127.peg, WEI_RS05610, WEI_RS01170, WP_000226815.1, WEI_RS22110, WEI_RS17170, WEI_RS21430, WP_001524854.1, WP_001296434.1, 1169344.3.1207_8.peg, 1169344.3.2417_10.peg